# Phosphatidylcholine Biosynthesis PC(20:2(11Z,14Z)/20:5(5Z,8Z,11Z,14Z,17Z)) (SMP0070302, PW071318)

Organism: Mus musculus
Category: Metabolic
Propagated by homology from PW015511

## Steps
1. PS(20:2(11Z,14Z)/20:5(5Z,8Z,11Z,14Z,17Z)) => Carbon dioxide + PE(20:2(11Z,14Z)/20:5(5Z,8Z,11Z,14Z,17Z)); enzyme: Phosphatidylserine decarboxylase proenzyme, mitochondrial (Pisd)
2. Transport: PE(20:2(11Z,14Z)/20:5(5Z,8Z,11Z,14Z,17Z)) [Endoplasmic Reticulum Membrane] => PE(20:2(11Z,14Z)/20:5(5Z,8Z,11Z,14Z,17Z)) [Mitochondrial membrane]
3. Transport: PE(20:2(11Z,14Z)/20:5(5Z,8Z,11Z,14Z,17Z)) [Mitochondrial Inner Membrane] => PE(20:2(11Z,14Z)/20:5(5Z,8Z,11Z,14Z,17Z)) [Mitochondrial membrane]
4. PE(20:2(11Z,14Z)/20:5(5Z,8Z,11Z,14Z,17Z)) + S-Adenosylmethionine => S-Adenosylhomocysteine + PE-NMe(20:2(11Z,14Z)/20:5(5Z,8Z,11Z,14Z,17Z)); enzyme: Phosphatidylethanolamine N-methyltransferase (Pemt)
5. PE-NMe(20:2(11Z,14Z)/20:5(5Z,8Z,11Z,14Z,17Z)) + S-Adenosylmethionine => S-Adenosylhomocysteine + PE-NMe2(20:2(11Z,14Z)/20:5(5Z,8Z,11Z,14Z,17Z)); enzyme: Phosphatidylethanolamine N-methyltransferase (Pemt); EC 2.1.1.71
6. PE-NMe2(20:2(11Z,14Z)/20:5(5Z,8Z,11Z,14Z,17Z)) + S-Adenosylmethionine => S-Adenosylhomocysteine + PC(20:2(11Z,14Z)/20:5(5Z,8Z,11Z,14Z,17Z)); enzyme: Phosphatidylethanolamine N-methyltransferase (Pemt); EC 2.1.1.71
7. Transport: PC(20:2(11Z,14Z)/20:5(5Z,8Z,11Z,14Z,17Z)) [Endoplasmic Reticulum Membrane] => PC(20:2(11Z,14Z)/20:5(5Z,8Z,11Z,14Z,17Z)) [Mitochondrial membrane]
8. Ethanolamine + Adenosine triphosphate => Adenosine diphosphate + Hydrogen Ion + O-Phosphoethanolamine; enzyme: Choline kinase alpha (Chka); EC 2.7.1.82
9. Cytidine triphosphate + O-Phosphoethanolamine => CDP-Ethanolamine + Pyrophosphate; enzyme: Ethanolamine-phosphate cytidylyltransferase (Pcyt2); EC 2.7.7.14
10. CDP-Ethanolamine + DG(20:2(11Z,14Z)/20:5(5Z,8Z,11Z,14Z,17Z)/0:0) => Cytidine monophosphate + PE(20:2(11Z,14Z)/20:5(5Z,8Z,11Z,14Z,17Z)); enzyme: Choline/ethanolaminephosphotransferase 1 (Cept1)
11. Choline + Adenosine triphosphate => Adenosine diphosphate + Phosphorylcholine; enzyme: Choline kinase alpha (Chka)
12. Cytidine triphosphate + Phosphorylcholine => CDP-Choline + Pyrophosphate; enzyme: Choline-phosphate cytidylyltransferase A (Pcyt1a); EC 2.7.7.15
13. DG(20:2(11Z,14Z)/20:5(5Z,8Z,11Z,14Z,17Z)/0:0) + CDP-Choline => Cytidine monophosphate + PC(20:2(11Z,14Z)/20:5(5Z,8Z,11Z,14Z,17Z)) + Hydrogen Ion; enzyme: Choline/ethanolaminephosphotransferase 1 (Cept1)

## Proteins
Choline-phosphate cytidylyltransferase A (Pcyt1a, P49586); Ethanolamine-phosphate cytidylyltransferase (Pcyt2, Q922E4); Choline kinase alpha (Chka, O54804); Choline/ethanolaminephosphotransferase 1 (Cept1, Q8BGS7); Phosphatidylethanolamine N-methyltransferase (Pemt, Q61907); Phosphatidylserine decarboxylase proenzyme, mitochondrial (Pisd, Q8BSF4)

## Metabolites
Adenosine diphosphate; Adenosine triphosphate; CDP-Choline; CDP-Ethanolamine; Carbon dioxide; Choline; Cytidine monophosphate; Cytidine triphosphate; DG(20:2(11Z,14Z)/20:5(5Z,8Z,11Z,14Z,17Z)/0:0); Ethanolamine; Hydrogen Ion; O-Phosphoethanolamine; PC(20:2(11Z,14Z)/20:5(5Z,8Z,11Z,14Z,17Z)); PE(20:2(11Z,14Z)/20:5(5Z,8Z,11Z,14Z,17Z)); PE-NMe(20:2(11Z,14Z)/20:5(5Z,8Z,11Z,14Z,17Z)); PE-NMe2(20:2(11Z,14Z)/20:5(5Z,8Z,11Z,14Z,17Z)); PS(20:2(11Z,14Z)/20:5(5Z,8Z,11Z,14Z,17Z)); Phosphorylcholine; Pyrophosphate; S-Adenosylhomocysteine; S-Adenosylmethionine

## Summary
Phosphatidylcholines (PC) are a class of phospholipids that incorporate a phosphocholine headgroup into a diacylglycerol backbone. They are the most abundant phospholipid in eukaryotic cell membranes and has both structural and signalling roles. In eukaryotes, there exist two phosphatidylcholine biosynthesis pathways: the Kennedy pathway and the methylation pathway. The Kennedy pathway begins with the direct phosphorylation of free choline into phosphocholine followed by conversion into CDP-choline and subsequently phosphatidylcholine. It is the major synthesis route in animals. The methylation pathway involves the 3 successive methylations of phosphatidylethanolamine to form phosphatidylcholine. The first reaction of the Kennedy pathway involves the cytosol-localized enzyme choline/ethanolamine kinase catalyzing the conversion of choline into phosphocholine. Second, choline-phosphate cytidylyltransferase, localized to the endoplasmic reticulum membrane, catalyzes the conversion of phosphocholine to CDP-choline. Last, choline/ethanolaminephosphotransferase catalyzes phosphatidylcholine biosynthesis from CDP-choline. It requires either magnesium or manganese ions as cofactors. A parallel Kennedy pathway forms phosphatidylethanolamine from ethanolamine - the only difference being a different enzyme, ethanolamine-phosphate cytidylyltransferase, catalyzing the second step. Phosphatidylethanolamine is also synthesized from phosphatidylserine in the mitochondrial membrane by phosphatidylserine decarboxylase. Phosphatidylethanolamine funnels into the methylation pathway in which phosphatidylethanolamine N-methyltransferase (PEMT) then catalyzes three sequential N-methylation steps to convert phosphatidylethanolamine to phosphatidylcholine. PEMT uses S-adenosyl-L-methionine as a methyl donor.